A KEGG organism pathway
Organism: Ralstonia pickettii 12D (Prokaryotes > Bacteria > Betaproteobacteria > Ralstonia)
Genes are placed on KEGG's reference pathway by orthology. The organism may not use every step.

Reactions:
  3-Oxo-OPC8-CoA => OPC6-CoA. OPC6-CoA + Acetyl-CoA <=> CoA + 3-Oxo-OPC8-CoA (R07891, EC 2.3.1.16). Catalysed by acetyl-CoA acyltransferase: Rpic12D_0365, Rpic12D_1486.
  3-Oxo-OPC6-CoA => OPC4-CoA. OPC4-CoA + Acetyl-CoA <=> CoA + 3-Oxo-OPC6-CoA (R07895, EC 2.3.1.16). Catalysed by acetyl-CoA acyltransferase: Rpic12D_0365, Rpic12D_1486.
  3-Oxo-OPC4-CoA => (+)-7-Isojasmonic acid CoA. (+)-7-Isojasmonic acid CoA + Acetyl-CoA <=> CoA + 3-Oxo-OPC4-CoA (R07899, EC 2.3.1.16). Catalysed by acetyl-CoA acyltransferase: Rpic12D_0365, Rpic12D_1486.

This pathway is alpha-Linolenic acid metabolism - Ralstonia pickettii 12D.
KEGG pathway rpf00592
Class: Metabolism > Lipid metabolism
